AGORA2 Mycobacterium abscessus 3A 0731: Glutamate metabolism
Organism: Mycobacterium abscessus 3A 0731
10 reactions and 17 genes.
Reactions are grouped by the subsystem they have in other AGORA2 strains.

reaction | equation | compartment | EC | gene rule | PMID
glutamate racemase | D-Glutamate ⇌ L-glutamate | cytoplasm | 5.1.1.3 | 1001718.3.1390.peg | -
Glutamine Synthetase | ATP + L-glutamate + Ammonium → ADP + L-glutamine + H+ + phosphate | cytoplasm | 6.3.1.2 | 1001718.3.1864_18.peg or 1001718.3.1877_18.peg | -
L-Glutamate:NADP+ oxidoreductase (transaminating) | 2 L-glutamate + NADP+ ⇌ 2-Oxoglutarate + L-glutamine + H+ + NADPH | cytoplasm | 1.4.1.13 | HJ74_RS00090 and (HJ74_RS14270 or HJ74_RS00095) | -
4-aminobutyrate transaminase | 4-Aminobutanoate + 2-Oxoglutarate → L-glutamate + Succinic semialdehyde | cytoplasm | 2.6.1.19 | HJ74_RS04140 or HJ74_RS22825 | -
Glutamate Decarboxylase | L-glutamate + H+ → 4-Aminobutanoate + CO2 | cytoplasm | 4.1.1.15 | HJ74_RS06830 | -
glutamate dehydrogenase (NAD) | L-glutamate + H2O + NAD+ → 2-Oxoglutarate + H+ + NADH + Ammonium | cytoplasm | 1.4.1.4 | 1001718.3.1568_7.peg or 1001718.3.4688_7.peg or 1001718.3.644_7.peg | -
glutamate dehydrogenase (NADP) | L-glutamate + H2O + NADP+ ⇌ 2-Oxoglutarate + H+ + NADPH + Ammonium | cytoplasm | 1.4.1.4 | 1001718.3.4051_8.peg | -
glutamate synthase (NADH2) | 2-Oxoglutarate + L-glutamine + H+ + NADH → 2 L-glutamate + NAD+ | cytoplasm | 1.4.1.13 | 1001718.3.2429_1.peg or 1001718.3.5405_1.peg or 1001718.3.5406_2.peg | -
1-pyrroline-5-carboxylate dehydrogenase | 1-Pyrroline-5-carboxylate + 2 H2O + NAD+ → L-glutamate + H+ + NADH | cytoplasm | 1.5.1.12 | HJ74_RS19920 | -
1-pyrroline-5-carboxylate dehydrogenase | L-Glutamate 5-semialdehyde + H2O + NAD+ → L-glutamate + 2 H+ + NADH | cytoplasm | 1.5.1.12 | HJ74_RS19920 | -

Genes: HJ74_RS04140, HJ74_RS22825, 1001718.3.1864_18.peg, 1001718.3.1877_18.peg, HJ74_RS06830, 1001718.3.1568_7.peg, 1001718.3.4688_7.peg, 1001718.3.644_7.peg, 1001718.3.4051_8.peg, HJ74_RS00090, HJ74_RS14270, HJ74_RS00095, 1001718.3.1390.peg, 1001718.3.2429_1.peg, 1001718.3.5405_1.peg, 1001718.3.5406_2.peg, HJ74_RS19920